Pathway: Histidine metabolism - Citrobacter sp. XT1-2-2
KEGG pathway cix00340
Organism: Citrobacter sp. XT1-2-2 (Prokaryotes > Bacteria > Enterobacteria > Citrobacter)
Genes are placed on KEGG's reference pathway by orthology. The organism may not use every step.
Only part of this genome's gene assignments is listed here.
Class: Metabolism > Amino acid metabolism

Histidine biosynthesis, PRPP => histidine (module M00026, complete in this genome)
1) 5-Phospho-alpha-D-ribose 1-diphosphate <=> 1-(5-Phospho-D-ribosyl)-ATP. 1-(5-Phospho-D-ribosyl)-ATP + Diphosphate <=> ATP + 5-Phospho-alpha-D-ribose 1-diphosphate (R01071, EC 2.4.2.17). Catalysed by ATP phosphoribosyltransferase: hisG (M4I31_08985).
2) 1-(5-Phospho-D-ribosyl)-ATP => Phosphoribosyl-AMP. 1-(5-Phospho-D-ribosyl)-ATP + H2O <=> Phosphoribosyl-AMP + Diphosphate (R04035, EC 3.6.1.31). Catalysed by phosphoribosyl-AMP cyclohydrolase / phosphoribosyl-ATP pyrophosphohydrolase: hisIE (M4I31_08950).
3) Phosphoribosyl-AMP => 5-(5-Phospho-D-ribosylaminoformimino)-1-(5-phosphoribosyl)-imidazole-4-carboxamide. Phosphoribosyl-AMP + H2O <=> 5-(5-Phospho-D-ribosylaminoformimino)-1-(5-phosphoribosyl)-imidazole-4-carboxamide (R04037, EC 3.5.4.19). Catalysed by phosphoribosyl-AMP cyclohydrolase / phosphoribosyl-ATP pyrophosphohydrolase: hisIE.
4) 5-(5-Phospho-D-ribosylaminoformimino)-1-(5-phosphoribosyl)-imidazole-4-carboxamide <=> N-(5'-Phospho-D-1'-ribulosylformimino)-5-amino-1-(5''-phospho-D-ribosyl)-4-imidazolecarboxamide (R04640, EC 5.3.1.16). Catalysed by phosphoribosylformimino-5-aminoimidazole carboxamide ribotide isomerase: hisA (M4I31_08960).
5) N-(5'-Phospho-D-1'-ribulosylformimino)-5-amino-1-(5''-phospho-D-ribosyl)-4-imidazolecarboxamide => D-erythro-1-(Imidazol-4-yl)glycerol 3-phosphate. N-(5'-Phospho-D-1'-ribulosylformimino)-5-amino-1-(5''-phospho-D-ribosyl)-4-imidazolecarboxamide + L-Glutamine <=> D-erythro-1-(Imidazol-4-yl)glycerol 3-phosphate + 1-(5'-Phosphoribosyl)-5-amino-4-imidazolecarboxamide + L-Glutamate (R04558, EC 4.3.2.10). Catalysed by imidazole glycerol-phosphate synthase subunit HisF: hisF (M4I31_08955); imidazole glycerol-phosphate synthase subunit HisH: hisH (M4I31_08965).
6) D-erythro-1-(Imidazol-4-yl)glycerol 3-phosphate => 3-(Imidazol-4-yl)-2-oxopropyl phosphate. D-erythro-1-(Imidazol-4-yl)glycerol 3-phosphate <=> 3-(Imidazol-4-yl)-2-oxopropyl phosphate + H2O (R03457, EC 4.2.1.19). Catalysed by imidazoleglycerol-phosphate dehydratase / histidinol-phosphatase: hisB (M4I31_08970).
7) 3-(Imidazol-4-yl)-2-oxopropyl phosphate <=> L-Histidinol phosphate. L-Histidinol phosphate + 2-Oxoglutarate <=> 3-(Imidazol-4-yl)-2-oxopropyl phosphate + L-Glutamate (R03243, EC 2.6.1.9). Catalysed by histidinol-phosphate aminotransferase: hisC (M4I31_08975).
8) L-Histidinol phosphate => L-Histidinol. L-Histidinol phosphate + H2O <=> L-Histidinol + Orthophosphate (R03013, EC 3.1.3.15). Catalysed by imidazoleglycerol-phosphate dehydratase / histidinol-phosphatase: hisB.
9) L-Histidinol => L-Histidinal. L-Histidinol + NAD+ <=> L-Histidinal + NADH + H+ (R03012, EC 1.1.1.23). Catalysed by histidinol dehydrogenase: hisD (M4I31_08980).
10) L-Histidinal => L-Histidine. L-Histidinal + H2O + NAD+ <=> L-Histidine + NADH + H+ (R01163, EC 1.1.1.23). Catalysed by histidinol dehydrogenase: hisD.

Histidine degradation, histidine => N-formiminoglutamate => glutamate (module M00045, complete in this genome)
1) L-Histidine => Urocanate. L-Histidine <=> Urocanate + Ammonia (R01168, EC 4.3.1.3). Catalysed by histidine ammonia-lyase: hutH (M4I31_15750).
2) Urocanate => 4-Imidazolone-5-propanoate. 4-Imidazolone-5-propanoate <=> Urocanate + H2O (R02914, EC 4.2.1.49). Catalysed by urocanate hydratase: hutU (M4I31_15755).
3) 4-Imidazolone-5-propanoate => N-Formimino-L-glutamate. 4-Imidazolone-5-propanoate + H2O <=> N-Formimino-L-glutamate (R02288, EC 3.5.2.7). Catalysed by imidazolonepropionase: hutI (M4I31_15770).
4) N-Formimino-L-glutamate => N-Formyl-L-glutamate. Reaction R02286.
5) N-Formyl-L-glutamate => L-Glutamate. Reaction R00525.
- Alternative to steps 4-5: N-Formimino-L-glutamate => L-Glutamate. N-Formimino-L-glutamate + H2O <=> L-Glutamate + Formamide (R02285, EC 3.5.3.8). Catalysed by formiminoglutamase: hutG (M4I31_15765).

Further reactions
- L-Glutamate + L-Cysteine => gamma-L-Glutamyl-L-cysteine. ATP + L-Glutamate + L-Cysteine <=> ADP + Orthophosphate + gamma-L-Glutamyl-L-cysteine (R00894, EC 6.3.2.2). Catalysed by glutamate---cysteine ligase: gshA (M4I31_05375).

Modules complete in this genome
- Histidine biosynthesis, PRPP => histidine (M00026)
- Histidine degradation, histidine => N-formiminoglutamate => glutamate (M00045)
